Biotin metabolism in Lachancea thermotolerans (strain ATCC 56472 / CBS 6340 / NRRL Y-8284)
Subsystem of Path2Models BMID000000140749, a genome-scale metabolic model of Lachancea thermotolerans (strain ATCC 56472 / CBS 6340 / NRRL Y-8284). It holds 7 reactions and 5 genes.
The model assigns no subsystems; reactions are grouped by the KEGG pathway of their KEGG reaction, so a group may be only a fragment of its pathway. Arrows are two-way because the pipeline did not curate directions.

1. Biotinyl-5'-AMP:apo-[carboxylase] ligase (AMP-forming), EC 6.3.4.10, 6.3.4.11, 6.3.4.15, 6.3.4.9
   H(+) + AMP + Holo-[carboxylase] <-> biotinyl-5'-AMP + Apo-[carboxylase]  (intracellular)
   Genes: BPL1 [KLTH0H02024g]

2. biotin:CoA ligase (AMP-forming), EC 6.2.1.11, 6.3.4.10, 6.3.4.11, 6.3.4.15, 6.3.4.9
   H(+) + ATP + biotin <-> diphosphate(3-) + biotinyl-5'-AMP  (intracellular)
   Genes: BPL1 [KLTH0H02024g]

3. dethiobiotin:sulfur sulfurtransferase, EC 2.8.1.6
   2 H(+) + dethiobiotin(1-) + 2 S-adenosyl-L-methionine + 2 e(-) + a sulfur acceptor <-> biotin + 2 5'-deoxyadenosine + 2 L-methionine zwitterion  (intracellular)
   Genes: BIO2 [KLTH0F05456g]

4. 7,8-Diaminononanoate:carbon-dioxide cyclo-ligase, EC 6.3.3.3
   3 H(+) + dethiobiotin(1-) + ADP + phosphate <-> 7,8-diaminononanoate cation + CO(2) + ATP  (intracellular)
   Genes: BIO4 [KLTH0E00594g]

5. glutaryl-[acp]-methyl-ester:malonyl-[acyl-carrier protein] C-acyltransferase (decarboxylating), EC 2.3.1.179, 2.3.1.41
   CO(2) + holo-[acyl-carrier protein] + 3-Ketopimeloyl-[acp] methyl ester <-> carboxyacetyl-[acyl-carrier protein] + Glutaryl-[acp] methyl ester  (intracellular)
   Genes: CEM1 [KLTH0A04334g]

6. malonyl-[acyl-carrier protein]-methyl-ester:malonyl-[acyl-carrier protein] C-acyltransferase, EC 2.3.1.179, 2.3.1.41
   CO(2) + holo-[acyl-carrier protein] + 3-Ketoglutaryl-[acp] methyl ester <-> carboxyacetyl-[acyl-carrier protein] + Malonyl-[acp] methyl ester  (intracellular)
   Genes: CEM1 [KLTH0A04334g]

7. S-Adenosyl-L-methionine:8-amino-7-oxononanoate aminotransferase, EC 2.6.1.62
   8-amino-7-oxononanoic acid zwitterion + S-adenosyl-L-methionine <-> 7,8-diaminononanoate cation + S-adenosyl-4-methylthio-2-oxobutanoate  (intracellular)
   Genes: BIO3 [KLTH0E00616g]

Genes: BPL1, BIO2, BIO4, BIO3, CEM1